One subsystem of Rectum.out.p_ctg.gfa.seq.fa.len.circular.fa.121 (ParkinsonLab/ChickenGIT_modeling), a genome-scale metabolic model of an organism or community that the file does not name: 3 reactions and 1 gene.

1. 3-oxoadipate:NAD+ oxidoreductase, EC 1.3.1.32
   H+ + NADH + Maleylacetate => NAD + 3-Oxoadipate  (cytosol)
   Genes: Rectum_out_p_ctg_gfa_seq_fa_len_circular_601505_600060
   KEGG R02988; MetaNetX MNXR107871

2. 3-oxoadipate:NADP+ oxidoreductase, EC 1.3.1.32
   H+ + NADPH + Maleylacetate => NADP + 3-Oxoadipate  (cytosol)
   Genes: Rectum_out_p_ctg_gfa_seq_fa_len_circular_601505_600060
   KEGG R02989; MetaNetX MNXR107872

3. maleylacetate reductase, EC 1.3.1.32
   H+ + NADH + 5-Methylmaleylacetate => NAD + 2-Methyl-3-oxoadipate  (cytosol)
   Genes: Rectum_out_p_ctg_gfa_seq_fa_len_circular_601505_600060

Subsystem: gamma-hexachlorocyclohexane degradation